One subsystem of ModelinRefCondition_suc6p (SystemsBioinformatics/cbmpy), a genome-scale metabolic model of an organism or community that the file does not name: 3 reactions.
The model file names no subsystems; reactions are grouped by the subsystem or pathway that their identifiers have in BiGG, VMH, KEGG or MetaCyc, so a group may be only a fragment of its pathway.

1. acid phosphatase (FMN), EC 3.1.3.102, 3.1.3.2
   H2O + FMN → Phosphate + Riboflavin  (cytosol)

2. GTP cyclohydrolase II
   3 H2O + GTP → 2 H+ + Diphosphate + Formate + 2,5-Diamino-6-hydroxy-4-(5'-phosphoribosylamino)-pyrimidine  (cytosol)

3. diaminohydroxyphosphoribosylaminopyrimidine deaminase
   H+ + H2O + 2,5-Diamino-6-hydroxy-4-(5'-phosphoribosylamino)-pyrimidine → Ammonium + 5-Amino-6-(5'-phosphoribosylamino)uracil  (cytosol)

Subsystem: Riboflavin metabolism